Organism: Saccharomyces cerevisiae
Category: Metabolite Pathway / Metabolic

## Summary
The biosynthesis of cardiolipin (CL) begins in the endoplasmic reticulum. Glycerone phosphate interacts with an NADPH resulting in the release of NADP and glycerol 3-phosphate. Glycerol 3-phosphate reacts with glycerol-3-phosphate O-acyltransferase resulting in the release of 1-acyl-sn-glycerol 3-phosphate (lysophosphatidic acid or LysoPA). The resulting compound reacts with an acyl-CoA via lysophosphatidate acyltransferase, resulting in the release of a phosphatidic acid (PA or 1,2-diacyl-sn-glycerol 3-phosphate). Phosphatidic acid is transported to the mitochondrial outer membrane. Once in, it gets transported into the mitochondrial inner membrane. The phosphatidic acid reacts with cytidine triphosphate through a phosphatidate cytidyltransferase resulting in the release of a CDP-diacylglycerol (CDP-DG). The resulting compound reacts with a glycerol 3-phosphate through a CDP-diacylglycerol-glycerol-3-phosphate 3-phosphatidyltransferase resulting in the release of cytidine monophosphate and phosphatidylglycerophosphate (PGP). PGP reacts with phosphatidylglycerophosphatase GEP4 resulting in the release of phosphatidylglycerol (PG). PG reacts with a CDP-DG through a cardiolipin synthase resulting in the release of CL and cytidine monophosphate. Cardiolipin remodelling begins with the removal of an acyl chain to form 1-monolysocardiolipin (1-MLCL) via the lipase Cld1p. This is followed by the enzyme Taz1p transferring an acyl chain from a phospholipid (e.g. phosphatidylcholine) to reform cardiolipin.

## Reactions
1. Hydrogen Ion + Glycerone phosphate + NADPH => NADP + Glycerol 3-phosphate
2. (2E)-Hexadecenoyl-CoA + Glycerol 3-phosphate => Coenzyme A + 1-palmitoylglycerol 3-phosphate; catalyst: Glycerol-3-phosphate O-acyltransferase (GPT2, SCT1)
3. Palmityl-CoA + 1-palmitoylglycerol 3-phosphate => Coenzyme A + PA(14:1(9Z)/14:1(9Z)); catalyst: oleoyl-CoA: lysophosphatidate acyltransferase (LOA1, ALE1, TGL4, SLC1, TGL5)
4. Transport: PA(14:1(9Z)/14:1(9Z)) [Mitochondrial Outer Membrane] => PA(14:1(9Z)/14:1(9Z)) [Inner Membrane]; transporter: Ups1/Mdm35p heterodimer (UPS1, MDM35)
5. Transport: PA(14:1(9Z)/14:1(9Z)) [Endoplasmic Reticulum] => PA(14:1(9Z)/14:1(9Z)) [Mitochondrial Outer Membrane]; transporter: ERMES COMPLEX (MMM1, MDM12, MDM10, MDM34)
6. Cytidine triphosphate + Hydrogen Ion + PA(14:1(9Z)/14:1(9Z)) => CDP-DG(14:1(9Z)/14:1(9Z)) + Pyrophosphate; catalyst: Phosphatidate cytidylyltransferase (CDS1, TAM41); EC 2.7.7.41
7. CDP-DG(14:1(9Z)/14:1(9Z)) + Glycerol 3-phosphate => Cytidine monophosphate + PGP(16:0/16:0) + Hydrogen Ion; catalyst: CDP-diacylglycerol--glycerol-3-phosphate 3-phosphatidyltransferase (PGS1); EC 2.7.8.5
8. Water + PGP(16:0/16:0) => PG(16:0/16:0) + Phosphate; catalyst: Phosphatidylglycerophosphatase GEP4, mitochondrial (GEP4); EC 3.1.3.27
9. PG(16:0/16:0) + CDP-DG(16:1(9Z)/26:1(11Z)) => Cytidine monophosphate + CL(14:1(9Z)/14:1(9Z)/16:1(9Z)/26:1(11Z)) + Hydrogen Ion; catalyst: Cardiolipin synthase (CMP-forming) (CRD1); EC 2.7.8.41
10. CL(14:1(9Z)/14:1(9Z)/16:1(9Z)/26:1(11Z)) => CL(14:1(9Z)/14:1(9Z)/16:1(9Z)/26:1(11Z)) (the change is not specified)
11. CL(14:1(9Z)/14:1(9Z)/16:1(9Z)/26:1(11Z)) => 1-MLCL(0:0/16:0/16:0/16:0); catalyst: lipase Cldp1 (CENPK1137D_3078)
12. 1-MLCL(0:0/16:0/16:0/16:0) => 2-MLCL(16:0/16:0/16:0/0:0)
13. 2-MLCL(16:0/16:0/16:0/0:0) => 2-MLCL(16:0/16:0/16:0/0:0) (the change is not specified)
14. 2-MLCL(16:0/16:0/16:0/0:0) => CL(14:1(9Z)/14:1(9Z)/16:1(9Z)/26:1(11Z)); catalyst: transacylase Taz1p (CENPK1137D_1833)

## Proteins
Glycerol-3-phosphate O-acyltransferase 2 (GPT2, P36148); Glycerol-3-phosphate O-acyltransferase 1 (SCT1, P32784); acyl-CoA:lyso-phospholipid acyltransferase (ALE1, Q08548); Probable 1-acyl-sn-glycerol-3-phosphate acyltransferase (SLC1, P33333); Lipase 4 (TGL4, P36165); Lysophosphatidic acid:oleoyl-CoA acyltransferase 1 (LOA1, Q06508); Lipase 5 (TGL5, Q12043); CDP-diacylglycerol--glycerol-3-phosphate 3-phosphatidyltransferase (PGS1, P25578); Phosphatidate cytidylyltransferase, mitochondrial (TAM41, P53230); Phosphatidylglycerophosphatase GEP4, mitochondrial (GEP4, P38812); Protein UPS1, mitochondrial (UPS1, Q05776); Mitochondrial distribution and morphology protein 34 (MDM34, P53083); Phosphatidate cytidylyltransferase (CDS1, P38221); Mitochondrial distribution and morphology protein 35 (MDM35, O60200); Maintenance of mitochondrial morphology protein 1 (MMM1, P41800); Mitochondrial distribution and morphology protein 10 (MDM10, P18409); Mitochondrial distribution and morphology protein 12 (MDM12, Q92328); Cardiolipin synthase (CMP-forming) (CRD1, Q07560); lipase Cldp1 (CENPK1137D_3078, N1P9W4); transacylase Taz1p (CENPK1137D_1833, N1NWI7)

## Metabolites
(2E)-Hexadecenoyl-CoA; 1-MLCL(0:0/16:0/16:0/16:0); 1-palmitoylglycerol 3-phosphate; 2-MLCL(16:0/16:0/16:0/0:0); CDP-DG(14:1(9Z)/14:1(9Z)); CDP-DG(16:1(9Z)/26:1(11Z)); CL(14:1(9Z)/14:1(9Z)/16:1(9Z)/26:1(11Z)); Coenzyme A; Cytidine monophosphate; Cytidine triphosphate; Glycerol 3-phosphate; Glycerone phosphate; Hydrogen Ion; NADP; NADPH; PA(14:1(9Z)/14:1(9Z)); PG(16:0/16:0); PGP(16:0/16:0); Palmityl-CoA; Phosphate; Pyrophosphate; Water

## References
PMID 8196651, PMID 7961476, PMID 15210723, PMID 7476212, PMID 8789261, PMID 9169874, PMID 11544256, PMID 8196765, PMID 24374639, PMID 7608137, PMID 1332308, PMID 8972579, PMID 8203164

Pathway: Cardiolipin Biosynthesis CL(14:1(9Z)/14:1(9Z)/16:1(9Z)/26:1(11Z)) (SMP0009782, PW010640)